One subsystem of Path2Models BMID000000142805, a genome-scale metabolic model of Streptococcus suis S735: 23 reactions and 16 genes.
The model assigns no subsystems; reactions are grouped by the KEGG pathway of their KEGG reaction, so a group may be only a fragment of its pathway. Arrows are two-way because the pipeline did not curate directions.

- H2O + L-glutamine zwitterion + 5-phosphoribosyl diphosphate <=> diphosphate(3-) + 5-phosphonato-D-ribosylaminium(1-) + L-glutamate in the intracellular. 5-phosphoribosylamine:diphosphate phospho-alpha-D-ribosyltransferase (glutamate-amidating) (EC 2.4.2.14), encoded by YYK_00135.
- H2O + 2 ATP + L-glutamine zwitterion + bicarbonate <=> 2 H(+) + carbamoyl phosphate(2-) + 2 ADP + L-glutamate + phosphate in the intracellular. hydrogen-carbonate:L-glutamine amido-ligase (ADP-forming, carbamate-phosphorylating) (EC 6.3.5.5), encoded by YYK_03525 or YYK_03530.
- H(+) + N-carbamoyl-L-aspartate(2-) + phosphate <=> carbamoyl phosphate(2-) + L-aspartate(1-) in the intracellular. carbamoyl-phosphate:L-aspartate carbamoyltransferase (EC 2.1.3.2), encoded by YYK_03520.
- H(+) + IMP(2-) + L-aspartate(1-) + GTP <=> 2 H(+) + GDP(2-) + N(6)-(1,2-dicarboxylatoethyl)-AMP(4-) + phosphate in the intracellular. IMP:L-aspartate ligase (GDP-forming) (EC 6.3.4.4), encoded by YYK_08460.
- AMP + fumarate(2-) <=> N(6)-(1,2-dicarboxylatoethyl)-AMP(4-) in the intracellular. N6-(1,2-dicarboxyethyl)AMP AMP-lyase (fumarate-forming) (EC 4.3.2.2), encoded by YYK_00180.
- H(+) + diphosphate(3-) + AMP + L-asparagine zwitterion <=> NH4(+) + ATP + L-aspartate(1-) in the intracellular. L-aspartate:ammonia ligase (AMP-forming) (EC 6.3.1.1, 6.3.5.4), encoded by YYK_02015 or YYK_01485.
- NH4(+) + L-aspartate(1-) <=> L-asparagine zwitterion + H2O in the intracellular. L-Asparagine amidohydrolase (EC 3.5.1.1, 3.5.1.38, 3.5.5.4), encoded by YYK_01485 or YYK_02015.
- H2O + ATP + L-glutamine zwitterion + L-aspartate(1-) <=> H(+) + diphosphate(3-) + AMP + L-asparagine zwitterion + L-glutamate in the intracellular. L-aspartate:L-glutamine amido-ligase (AMP-forming) (EC 6.3.5.4), encoded by YYK_01485 or YYK_02015.
- pyruvate + L-glutamate <=> 2-oxoglutarate + L-alanine zwitterion in the intracellular. L-Alanine:2-oxoglutarate aminotransferase (EC 2.6.1.2), encoded by YYK_01505.
- H2O + NADP(+) + L-glutamate <=> H(+) + NH4(+) + 2-oxoglutarate + NADPH in the intracellular. L-Glutamate:NADP+ oxidoreductase (deaminating) (EC 1.4.1.13, 1.4.1.2, 1.4.1.3, 1.4.1.4), encoded by YYK_01090.
- H2O + NAD(+) + L-glutamate <=> H(+) + NADH(2-) + NH4(+) + 2-oxoglutarate in the intracellular. L-glutamate:NAD+ oxidoreductase (deaminating) (EC 1.4.1.2, 1.4.1.3, 1.4.1.4), encoded by YYK_01090.
- H(+) + NADH(2-) + 2-oxoglutarate + L-glutamine zwitterion <=> NAD(+) + 2 L-glutamate in the intracellular. L-glutamate:NAD+ oxidoreductase (transaminating) (EC 1.4.1.14), encoded by YYK_01090.
- H(+) + L-glutamine zwitterion + ADP + phosphate <=> NH4(+) + ATP + L-glutamate in the intracellular. L-Glutamate:ammonia ligase (ADP-forming) (EC 6.3.1.2), encoded by YYK_00700.
- L-glutamine zwitterion + beta-D-fructofuranose 6-phosphate(2-) <=> 2-ammonio-2-deoxy-D-glucopyranose 6-phosphate(1-) + L-glutamate in the intracellular. L-glutamine:D-fructose-6-phosphate isomerase (deaminating) (EC 2.6.1.16), encoded by YYK_02385 or YYK_02790.
- H2O + L-glutamine zwitterion <=> NH4(+) + L-glutamate in the intracellular. L-Glutamine amidohydrolase (EC 1.4.1.13, 1.4.7.1, 3.5.1.2, 3.5.1.38, 4.3.3.6, 6.3.5.4, 6.3.5.5), encoded by YYK_00700.
- H(+) + 2-oxoglutarate + L-glutamine zwitterion + NADPH <=> NADP(+) + 2 L-glutamate in the intracellular. L-Glutamate:NADP+ oxidoreductase (transaminating) (EC 1.4.1.13), encoded by YYK_01090.
- oxaloacetate + L-glutamate <=> 2-oxoglutarate + L-aspartate(1-) in the intracellular. L-Aspartate:2-oxoglutarate aminotransferase (EC 2.6.1.1), encoded by YYK_01505.
- H(+) + diphosphate(3-) + AMP + (N(omega)-L-arginino)succinate(1-) <=> L-citrulline zwitterion + ATP + L-aspartate(1-) in the intracellular. L-Citrulline:L-aspartate ligase (AMP-forming) (EC 6.3.4.5), encoded by YYK_08715.
- pyruvate + L-aspartate(1-) <=> L-alanine zwitterion + oxaloacetate in the intracellular. L-alanine:oxaloacetate aminotransferase (EC 2.6.1.12), encoded by YYK_01505.
- pyruvate + glycine <=> L-alanine zwitterion + glyoxylate in the intracellular. L-Alanine:glyoxylate aminotransferase (EC 2.6.1.44), encoded by YYK_01505.
- H2O + L-alanine zwitterion + NAD(+) <=> H(+) + NADH(2-) + NH4(+) + pyruvate in the intracellular. L-Alanine:NAD+ oxidoreductase (deaminating) (EC 1.4.1.1), encoded by YYK_01505.
- 3 H(+) + carbamoyl phosphate(2-) + 2 ADP + phosphate <=> CO(2) + NH4(+) + H2O + 2 ATP in the intracellular. Carbon-dioxide:ammonia ligase (ADP-forming,carbamate-phosphorylating) (EC 6.3.4.16), encoded by YYK_02755.
- L-argininium(1+) + fumarate(2-) <=> (N(omega)-L-arginino)succinate(1-) in the intracellular. 2-(Nomega-L-arginino)succinate arginine-lyase (fumarate-forming) (EC 4.3.2.1), encoded by YYK_08710.

Subsystem: Alanine, aspartate and glutamate metabolism